Cardiolipin Biosynthesis CL(18:4(6Z,9Z,12Z,15Z)/18:1(9Z)/22:6(4Z,7Z,10Z,13Z,16Z,19Z)/20:2(11Z,14Z)) (SMP0219819)

Organism: Homo sapiens
Category: Metabolite Pathway / Metabolic

Summary
Cardiolipin (CL) is an important component of the inner mitochondrial membrane where it constitutes about 20% of the total lipid composition. It is essential for the optimal function of numerous enzymes that are involved in mitochondrial energy metabolism (Wikipedia). Cardiolipin biosynthesis occurs mainly in the mitochondria, but there also exists an alternative synthesis route for CDP-diacylglycerol that takes place in the endoplasmic reticulum. This second route may supplement this pathway. All membrane-localized enzymes are coloured dark green in the image. First, dihydroxyacetone phosphate (or glycerone phosphate) from glycolysis is used by the cytosolic enzyme glycerol-3-phosphate dehydrogenase [NAD(+)] to synthesize sn-glycerol 3-phosphate. Second, the mitochondrial outer membrane enzyme glycerol-3-phosphate acyltransferase esterifies an acyl-group to the sn-1 position of sn-glycerol 3-phosphate to form 1-acyl-sn-glycerol 3-phosphate (lysophosphatidic acid or LPA). Third, the enzyme 1-acyl-sn-glycerol-3-phosphate acyltransferase converts LPA into phosphatidic acid (PA or 1,2-diacyl-sn-glycerol 3-phosphate) by esterifying an acyl-group to the sn-2 position of the glycerol backbone. PA is then transferred to the inner mitochondrial membrane to continue cardiolipin synthesis. Fourth, magnesium-dependent phosphatidate cytidylyltransferase catalyzes the conversion of PA into CDP-diacylglycerol. Fifth, CDP-diacylglycerol--glycerol-3-phosphate 3-phosphatidyltransferase synthesizes phosphatidylglycerophosphate (PGP). Sixth, phosphatidylglycerophosphatase and protein-tyrosine phosphatase dephosphorylates PGP to form phosphatidylglycerol (PG). Last, cardiolipin synthase catalyzes the synthesis of cardiolipin by transferring a phosphatidyl group from a second CDP-diacylglycerol to PG. It requires a divalent metal cation cofactor.

Reactions among these elements
1. Dihydroxyacetone phosphate + NADH => Glycerol 3-phosphate + NAD; catalysed by Glycerol-3-phosphate dehydrogenase [NAD(+)], cytoplasmic (GPD1)
2. Stearidonoyl-CoA + Glycerol 3-phosphate => Coenzyme A + LysoPA(18:4(6Z,9Z,12Z,15Z)/0:0); catalysed by Glycerol-3-phosphate acyltransferase (GPAM)

Proteins
Glycerol-3-phosphate dehydrogenase [NAD(+)], cytoplasmic (GPD1, P21695); 1-Acyl-sn-glycerol-3-phosphate acyltransferase epsilon (AGPAT5, Q9NUQ2); Phosphatidate cytidylyltransferase 2 (CDS2, O95674); CDP-diacylglycerol--glycerol-3-phosphate 3-phosphatidyltransferase, mitochondrial (PGS1, Q32NB8); Phosphatidylglycerophosphatase and protein-tyrosine phosphatase 1 (PTPMT1, Q8WUK0); Cardiolipin synthase (CRLS1, Q9UJA2); Glycerol-3-phosphate acyltransferase

Genes in the diagram
GPAM

Metabolites
CDP-DG(22:6(4Z,7Z,10Z,13Z,16Z,19Z)/20:2(11Z,14Z)); Coenzyme A; Cytidine monophosphate; Cytidine triphosphate; Dihydroxyacetone phosphate; Glycerol 3-phosphate; Hydrogen Ion; LysoPA(18:4(6Z,9Z,12Z,15Z)/0:0); NAD; NADH; Oleoyl-CoA; PA(18:4(6Z,9Z,12Z,15Z)/18:1(9Z)); PG(16:0/16:0); Phosphate; Pyrophosphate; Stearidonoyl-CoA; Water

References
PMID 16678169, PMID 21173190, PMID 22409430, PMID 18238778, PMID 16460752, PMID 24549054, PMID 7772607, PMID 14702039, PMID 17974005